One subsystem of AGORA2 Salmonella enterica subsp enterica serovar Agona str 30 H 04, a genome-scale metabolic model of Salmonella enterica subsp enterica serovar Agona str 30 H 04, version 2.01: 13 reactions and 24 genes.

- L-cysteinylglycine + H2O -> L-cysteine + Glycine in the cytosol. Alanyl Aminopeptidase (Cys-Gly) (EC 3.4.11.1, 3.4.11.2, 3.4.11.23, 3.4.13.-, 3.4.13.18), encoded by (SA30_RS21935 or WP_001018214.1) or SA30_RS22130 or SA30_RS19125 or SA30_RS20695 or SA30_RS07940 or (SA30_RS11285 or WP_000133541.1) or (SA30_RS07940 or SA30_RS12470).
- ATP + L-cysteine + L-glutamate -> ADP + gamma-L-Glutamyl-L-cysteine + H+ + phosphate in the cytosol. Gamma-Glutamylcysteine Synthetase (EC 6.3.2.2), encoded by SA30_RS02015 or WP_000611821.1 or WP_001196911.1.
- ATP + gamma-L-Glutamyl-L-cysteine + Glycine -> ADP + Reduced glutathione + H+ + phosphate in the cytosol. Glutathione Synthetase (EC 6.3.2.3), encoded by WP_000593248.1 or SA30_RS00565.
- 15(S)-HPETE(1-) + 2 Reduced glutathione <-> Oxidized glutathione + H2O + (15S)-15-Hydroxy-5,8,11-cis-13-trans-eicosatetraenoate in the cytosol. Glutathione: 15-HPETE oxidoreductase, encoded by WP_001181566.1 or SA30_RS07370.
- 2 Reduced glutathione + NADP+ <-> Oxidized glutathione + H+ + NADPH in the cytosol. glutathione disulfide reductase (EC 1.8.1.7), encoded by SA30_RS09215.
- 2 Reduced glutathione + Hydrogen peroxide -> Oxidized glutathione + 2 H2O in the cytosol. Glutathione Peroxidase (EC 1.11.1.9), encoded by (WP_001181566.1 or SA30_RS07370) or (WP_001181566.1 or SA30_RS07370).
- (gamma-Glutamylcysteine)n-glycine + Reduced glutathione <-> [Glu(-Cys)]n+1-Gly + Glycine in the cytosol. Glutathione:poly(4-glutamyl-cysteinyl)glycine 4-glutamylcysteinyltransferase, encoded by WP_000805111.1.
- gamma-L-Glutamyl-L-cysteine -> 5-oxoprolinate + L-cysteine in the cytosol. (5-L-Glutamyl)-L-Amino-Acid 5-Glutamyltransferase (Cyclizing) (EC 2.3.2.4), encoded by WP_001219167.1.
- 5-oxoprolinate + ATP + 2 H2O -> ADP + L-glutamate + H+ + phosphate in the cytosol. 5-Oxoproline Amidohydrolase (ATP-Hydrolysing) (Ir) (EC 3.5.2.9), encoded by WP_000105550.1 or SA30_RS00655.
- L-3-Cyanoalanine + L-glutamate + H+ <-> gamma-Glutamyl-beta-cyanoalanine + H2O in the cytosol. (5-Glutamyl)-peptide:amino-acid 5-glutamyltransferase (EC 2.3.2.2), encoded by SA30_RS09445.
- L-3-Cyanoalanine + L-glutamate + 2 H+ -> gamma-Glutamyl-3-aminopropiononitrile + CO2 + H2O in the cytosol. (5-Glutamyl)-peptide:amino-acid 5-glutamyltransferase (EC 2.3.2.2), encoded by SA30_RS09445.
- L-cysteinylglycine + L-glutamate -> Reduced glutathione + H2O in the cytosol. Gamma-glutamyltransferase (EC 2.3.2.2), encoded by SA30_RS09445.
- N1,N8-Bis(glutathionyl)spermidine + Hydroperoxide <-> H2O + ROH + Trypanothione disulfide in the cytosol. trypanothione:hydroperoxide oxidoreductase, encoded by WP_000152297.1 or WP_001068686.1.

Genes: SA30_RS09445, SA30_RS21935, WP_001018214.1, SA30_RS22130, SA30_RS19125, SA30_RS20695, SA30_RS07940, SA30_RS11285, WP_000133541.1, SA30_RS12470, SA30_RS02015, WP_000611821.1, WP_001196911.1, WP_001181566.1, SA30_RS07370, SA30_RS09215, WP_000593248.1, SA30_RS00565, WP_000105550.1, SA30_RS00655, WP_000805111.1, WP_000152297.1, WP_001068686.1, WP_001219167.1

Subsystem: Glutathione metabolism